One subsystem of Path2Models BMID000000141701, a genome-scale metabolic model of Rickettsia massiliae str. AZT80: 7 reactions and 4 genes.
The model assigns no subsystems; reactions are grouped by the KEGG pathway of their KEGG reaction, so a group may be only a fragment of its pathway. Arrows are two-way because the pipeline did not curate directions.

1. L-Glutamate:ammonia ligase (ADP-forming), EC 6.3.1.2
   H(+) + L-glutamine zwitterion + ADP + phosphate ⇌ NH4(+) + ATP + L-glutamate  (intracellular)
   Genes: RMB_04665
   KEGG R00253

2. L-glutamate:NAD+ oxidoreductase (deaminating), EC 1.4.1.2, 1.4.1.3, 1.4.1.4
   H2O + NAD(+) + L-glutamate ⇌ H(+) + NADH(2-) + NH4(+) + 2-oxoglutarate  (intracellular)
   Genes: RMB_02040 or RMB_00560
   KEGG R00243

3. L-erythro-4-hydroxyglutamate:2-oxoglutarate aminotransferase, EC 2.6.1.1, 2.6.1.23
   2-oxoglutarate + 4-hydroxy-L-glutamate(1-) ⇌ L-glutamate + D-4-hydroxy-2-oxoglutarate  (intracellular)
   Genes: RMB_00560
   KEGG R05052

4. D-Aspartate:2-oxoglutarate aminotransferase, EC 2.6.1.21
   4-hydroxy-L-glutamate(1-) + oxaloacetate ⇌ D-4-hydroxy-2-oxoglutarate + D-aspartate(1-)  (intracellular)
   Genes: RMB_00560
   KEGG R05053

5. L-Glutamine amidohydrolase, EC 1.4.1.13, 1.4.7.1, 3.5.1.2, 3.5.1.38, 4.3.3.6, 6.3.5.4, 6.3.5.5
   H2O + L-glutamine zwitterion ⇌ NH4(+) + L-glutamate  (intracellular)
   Genes: RMB_04665
   KEGG R00256

6. L-Glutamate:NADP+ oxidoreductase (deaminating), EC 1.4.1.13, 1.4.1.2, 1.4.1.3, 1.4.1.4
   H2O + NADP(+) + L-glutamate ⇌ H(+) + NH4(+) + 2-oxoglutarate + NADPH  (intracellular)
   Genes: RMB_00560 or RMB_02040
   KEGG R00248

7. ATP:N-acetyl-L-glutamate 5-phosphotransferase, EC 2.7.2.8
   ATP + N-acetyl-L-glutamate(2-) ⇌ N-acetyl-L-gamma-glutamyl phosphate(3-) + ADP  (intracellular)
   Genes: RMB_00825
   KEGG R02649

Subsystem: Arginine and proline metabolism